Gut microbiome atlas model msp_0633: Ascorbate and aldarate metabolism
Organism: Klebsiella michiganensis 1 (metagenomic species pangenome msp_0633)
3 reactions.
The model file names no subsystems; reactions are grouped by the subsystem or pathway that their identifiers have in BiGG, VMH, KEGG or MetaCyc, so a group may be only a fragment of its pathway.

reaction | equation | compartment | EC | gene rule | PMID
rxn02122: D-Glucuronolactone:NAD+ oxidoreductase | 2 H2O + NAD + Glucurone -> NADH + 3 H+ + D-Glucarate | cytosol | 1.2.1.3 | - | -
rxn07486 | L-Ascorbate + H+ + Protein N-pros-phosphohistidine -> Protein histidine + L-Ascorbate 6-phosphate | cytosol | 2.7.1.69 | - | -
rxn07489 | H2O + L-Galactose 1-phosphate -> Phosphate + H+ + L-Galactose | cytosol | 3.1.3.- | - | -